1196184.3 (emmamglass/PATHGENN), a genome-scale metabolic model of Listeria monocytogenes serotype 1/2a str. 08-6997: subsystems with one or two reactions
The model file names no subsystems; reactions are grouped by the subsystem or pathway that their identifiers have in BiGG, VMH, KEGG or MetaCyc, so a group may be only a fragment of its pathway.
Gene identifiers with a prefix, such as lmn:LM5578_0163, appear to be sequence matches in KEGG and can belong to other species.

glycerol degradation V
1. Phosphoenolpyruvate:glycerone phosphotransferase, EC 2.7.1.121
   Phosphoenolpyruvate + Glycerone → Glycerone-phosphate + Pyruvate  (cytosol)
   Genes: lmn:LM5578_0163 or cai:Caci_1098 or oan:Oant_4071 or tpro:Ga0080559_TMP3676 or labt:FIU93_29430 or ssm:Spirs_2699 or stb:SGPB_0920 or lmn:LM5578_0164 or lmo:lmo0348 or lmo:lmo0351 or lmn:LM5578_0165 or lmo:lmo0347

Carbon fixation pathways in prokaryotes
1. Propanoyl-Coa:Nadp+ 2-Oxidoreductase, Nucleus, EC 1.3.1.-, 1.3.1.84
   Propionyl-CoA + NADP ⇌ Acrylyl-CoA + NADPH + H+  (cytosol)
   Genes: lmn:LM5578_0853

Biosynthesis of ansamycins
1. 1-deoxy-1-imino-D-erythrose 4-phosphate synthase, EC 2.2.1.1
   Aminofructose 6-phosphate + ribose-5-phosphate ⇌ Iminoerythrose 4-phosphate + Sedoheptulose7-phosphate  (cytosol)
   Genes: lmo:lmo1033 or lmn:LM5578_1443 or lmn:LM5578_0377 or lmo:lmo2660 or lmn:LM5578_1114 or apv:Apar_0129
2. rxn04447
   NAD + UDP-glucose ⇌ UDP-3-ketoglucose + NADH + H+  (cytosol)
   Genes: saq:Sare_1256

Carbon fixation in photosynthetic organisms
1. Transketolase, Putative, EC 2.2.1.1
   D-fructose-6-phosphate + Glyceraldehyde3-phosphate ⇌ D-Erythrose4-phosphate + D-Xylulose5-phosphate  (cytosol)
   Genes: lmo:lmo1033 or lmn:LM5578_1443 or lmn:LM5578_0377 or lmo:lmo2660 or lmn:LM5578_1114 or apv:Apar_0129
2. Sedoheptulose 1,7-Bisphosphate D-Glyceraldehyde-3-Phosphate-Lyase, EC 4.1.2.-, 4.1.2.13
   Glycerone-phosphate + D-Erythrose4-phosphate ⇌ Sedoheptulose 1,7-bisphosphate  (cytosol)
   Genes: lmn:LM5578_0394 or lmo:lmo2134 or lmo:lmo2133

Biosynthesis of unsaturated fatty acids
1. rxn07573, EC 1.1.1.-
   3-Oxostearoyl-CoA + NADPH + H+ ⇌ 3-Hydroxystearoyl-CoA + NADP  (cytosol)
   Genes: mhg:MHY_17600 or lmn:LM5578_2009 or lmn:LM5578_1535 or lmn:LM5578_0042 or spoa:EQM13_17665

Aminoacyl-tRNA biosynthesis
1. Glu-Trna(Gln):L-Glutamine Amido-Ligase(Adp-Forming), EC 6.3.5.7
   Glu-tRNA(Gln) + H2O + ATP + L-Glutamine ⇌ Gln-tRNA(Gln) + ADP + Phosphate + L-Glutamate + H+  (cytosol)
   Genes: lmn:LM5578_1955 or lmo:lmo1754 or lmo:lmo1756
2. Asp-tRNA(Asn):L-glutamine amido-ligase (ADP-forming), EC 6.3.5.6
   Asn-tRNA(Asn) + ADP + Phosphate + L-Glutamate + 2 H+ ⇌ Asp-tRNA(Asn) + H2O + ATP + L-Glutamine  (cytosol)
   Genes: lmn:LM5578_1955 or lmo:lmo1754 or lmo:lmo1756

molybdenum cofactor biosynthesis
1. ATP:molybdopterin adenylyltransferase, EC 2.7.7.75
   Molybdopterin + ATP ⇌ 5'-O-{[({[(5aR,8R,9aR)-2-amino-4-oxo-6-sulfanyl-7-sulfido-3,5,5a,8,9a,10-hexahydro-4H-pyrano[3,2-g]pteridin-8-yl]methoxy}phosphinato)oxy]phosphinato}adenosine + PPi  (cytosol)
   Genes: rpne:NCTC8284_03738 or lmo:lmo1048
2. Adenylyl-Molybdopterin:Molybdate Molybdate Transferase (Amp-Forming), EC 2.10.1.1
   Molybdate + 5'-O-{[({[(5aR,8R,9aR)-2-amino-4-oxo-6-sulfanyl-7-sulfido-3,5,5a,8,9a,10-hexahydro-4H-pyrano[3,2-g]pteridin-8-yl]methoxy}phosphinato)oxy]phosphinato}adenosine + H+ ⇌ Mo-molybdopterin + H2O + AMP  (cytosol)
   Genes: suld:B5M07_13940 or aai:AARI_04680 or iva:Isova_2221 or lmo:lmo1042 or lxl:KDY119_02433

Phosphonate and phosphinate metabolism
1. acetyl-CoA:demethylphosphinothricin N-acetyltransferase, EC 2.3.1.-, 2.3.1.183
   Demethylphosphinothricin + Acetyl-CoA ⇌ N-Adpt + CoA + H+  (cytosol)
   Genes: saly:E8E00_06170

pyruvate fermentation to acetate and lactate I
1. Pyruvate Dehydrogenase, EC 1.2.1.-, 1.2.1.M10, 1.2.4.1
   NAD + CoA + Pyruvate ⇌ NADH + CO2 + Acetyl-CoA  (cytosol)
   Genes: lmo:lmo1053 or lmo:lmo1052 or lmo:lmo1055 or lmn:LM5578_1511 or lmn:LM5578_1137

Lipoic acid metabolism
1. ATP:lipoate adenylyltransferase, EC 2.7.7.63
   (R)-Lipoic acid + ATP → PPi + Lipoyl-AMP  (cytosol)
   Genes: lmo:lmo0931 or lmo:lmo0764 or plh:VT85_09320
2. rxn07585, EC 2.7.7.63
   Lipoyl-AMP + Apoprotein ⇌ Protein N6-(lipoyl)lysine + AMP + 2 H+  (cytosol)
   Genes: lmo:lmo0931 or lmo:lmo0764 or plh:VT85_09320

Polyketide sugar unit biosynthesis
1. S-Adenosyl-L-Methionine:Dtdp-3-Amino-3,4,6-Trideoxy-Alpha-D-Glucopyranose 3-N,N-Dimethyltransferase, EC 2.1.1.234
   dTDP-3-amino-3,4,6-trideoxy-alpha-D-glucose + 2 S-Adenosyl-L-methionine → dTDP-alpha-D-desosamine + 2 S-Adenosyl-homocysteine + 2 H+  (cytosol)
   Genes: ams:AMIS_50600

enterobacterial common antigen biosynthesis
1. Udp-N-Acetyl-D-Glucosamine:Undecaprenyl-Phosphate N-Acetyl-D-Glucosamine Phosphotransferase, EC 2.7.8.33
   UDP-N-acetylglucosamine + Undecaprenylphosphate ⇌ UMP + Undecaprenyl diphospho N-acetyl-glucosamine  (cytosol)
   Genes: lmo:lmo2519 or lmo:lmo0959

Glycosphingolipid biosynthesis - ganglio series
1. N-Acetyl-D-galactosaminyl-(N-acetylneuraminyl)-D-galactosyl-D- glucosylceramide N-acetylhexosaminohydrolase, EC 3.2.1.52
   GM2 + H2O ⇌ N-Acetyl-beta-D-galactosamine + GM3  (cytosol)
   Genes: pmuc:ING2E5A_2261

cyanate degradation
1. Carbonic acid hydro-lyase, EC 4.2.1.1
   H+ + H2CO3 ⇌ H2O + CO2  (cytosol)
   Genes: asip:AQUSIP_11000 or alg:AQULUS_11450 or lmo:lmo0811

citrate lyase activation
1. Atp:3'-Dephospho-Coa 5-Triphosphoribosyltransferase, EC 2.4.2.52, 2.7.8.25
   Dephospho-CoA + ATP ⇌ 2'-(5''-triphosphoribosyl)-3'-dephospho-CoA + Adenine  (cytosol)
   Genes: auh:AWM75_07060

Ascorbate and aldarate metabolism
1. rxn07486, EC 2.7.1.69
   L-Ascorbate + Protein N-pros-phosphohistidine ⇌ L-Ascorbate 6-phosphate + Protein histidine  (cytosol)
   Genes: crn:CAR_c15250 or lmo:lmo1973 or bcir:C2I06_15950 or lmo:lmo2650 or lmn:LM5578_0209 or pih:UB51_09680 or sga:GALLO_2114 or lmn:LM5578_2172 or lmo:lmo1972 or lmn:LM5578_0211 or bli:BL01774

Steroid degradation
1. Androsta-1,4-Diene-3,17-Dione,Nadh:Oxygen Oxidoreductase (9Alpha-Hydroxylating), EC 1.14.13.142
   1,4-Androstadiene-3,17-dione + NADH + O2 + H+ → 9alpha-Hydroxyandrosta-1,4-diene-3,17-dione + H2O + NAD  (cytosol)
   Genes: gmr:GmarT_59890

Ether lipid metabolism
1. Plasmenylethanolamine ethanolamine phosphohydrolase, EC 3.1.4.3
   Plasmenylethanolamine + H2O ⇌ 1-Alkenyl-2-acylglycerol + H+ + Phosphoethanolamine  (cytosol)
   Genes: lmn:LM5578_2813
2. R07385, EC 3.1.4.4
   H2O + Plasmenylethanolamine ⇌ 2-Acyl-1-(1-alkenyl)-sn-glycero-3-phosphate + H+ + Aminoethanol  (cytosol)
   Genes: pprf:DPRO_1097

Lipopolysaccharide biosynthesis
1. CTP:3-deoxy-D-manno-octulosonate cytidylyltransferase, EC 2.7.7.38
   KDO + CTP → CMP-KDO + PPi + H+  (cytosol)
   Genes: lyj:FKV23_08795
2. Udp-2,3-Bis(3-Hydroxytetradecanoyl)Glucosamine:2,3-Bis-(3-Hydroxytetradecanoyl)-Alpha-D-Glucosaminyl-1-Phosphate 2,3-Bis(3-Hydroxytetradecanoyl)-Glucosaminyltransferase, EC 2.4.1.182
   UDP-2,3-bis(3-hydroxytetradecanoyl)glucosamine + Lipid X ⇌ Lipid A disaccharide + UDP  (cytosol)
   Genes: bacc:BRDCF_p905

Phenylpropanoid biosynthesis
1. S-Adenosyl-L-Methionine:Caffeoyl-Coa 3-O-Methyltransferase, EC 2.1.1.104
   5-Hydroxyferuloyl-CoA + S-Adenosyl-L-methionine ⇌ Sinapoyl-CoA + S-Adenosyl-homocysteine + H+  (cytosol)
   Genes: bce:BC4378
2. Beta-D-Glucosyl-2-Coumarinate Glucohydrolase, EC 3.2.1.21
   beta-D-Glucosyl-2-coumarinate + H2O ⇌ 2-Coumarinate + beta-D-Glucose  (cytosol)
   Genes: lmn:LM5578_0406 or now:GBF35_11770 or noa:BKM31_32915 or lmn:LM5578_0078 or lmn:LM5578_1929

Isoflavonoid biosynthesis
1. 2',7-dihydroxy-4',5'-methylenedioxyisoflavone reductase, EC 1.3.1.45
   Vestitone + NADP ⇌ 2'-Hydroformononetin + NADPH + 2 H+  (cytosol)
   Genes: vni:VIBNI_A1944

trehalose degradation I (low osmolarity)
1. R06113, EC 3.2.1.122, 3.2.1.93
   H2O + Trehalose 6-phosphate ⇌ beta-D-Glucose + beta-D-Glucose 6-phosphate  (cytosol)
   Genes: lmn:LM5578_0941 or lmn:LM5578_1392

Sphingolipid metabolism
1. Sulfatide sulfohydrolase, EC 3.1.6.1, 3.1.6.8
   Sulfatide + H2O ⇌ Cerebroside + Sulfate + H+  (cytosol)
   Genes: vir:X953_15095

Lysine degradation
1. glutarate-semialdehyde:NAD+ oxidoreductase, EC 1.2.1.20
   5-Oxopentanoate + H2O + NAD ⇌ Glutarate + NADH + 2 H+  (cytosol)
   Genes: lmo:lmo0913
2. D-Lysine:2-oxocarboxylate aminotransferase, EC 2.6.1.21
   D-Lysine + 2-Oxo acid ⇌ 2-Oxo-6-aminocaproate + D-Amino acid  (cytosol)
   Genes: lmn:LM5578_1766

base-degraded thiamine salvage
1. 4-amino-5-aminomethyl-2-methylpyrimidine aminohydrolase, EC 3.5.99.2
   NH3 + Toxopyrimidine → (4-amino-2-methylpyrimidin-5-yl)methanaminium + H2O + H+  (cytosol)
   Genes: lmn:LM5578_0353

Caprolactam degradation
1. epsilon-Caprolactone lactonohydrolase, EC 3.1.1.-, 3.1.1.17
   2-Oxepanone + H2O → 6-Hydroxyhexanoate + H+  (cytosol)
   Genes: brc:BCCGELA001_30945 or dal:Dalk_2056 or lmoi:VV02_16325
2. N-cyclohexylformamide hydro-lyase, EC 4.2.1.103
   N-Cyclohexylformamide + H+ ⇌ Cyclohexyl isocyanide + H2O  (cytosol)
   Genes: mmr:Mmar10_2904

Dioxin degradation
1. 2,3-Dihydroxy-4'-Chlorobiphenyl:Oxygen 1,2-Oxidoreductase (Decyclizing), EC 1.13.11.39
   2,3-Dihydroxy-4'-chlorobiphenyl + O2 → 2-Hydroxy-6-oxo-6-(4'-chlorophenyl)-hexa-2,4-dienoate + H+  (cytosol)
   Genes: pnp:IJ22_06970
2. Biphenyl-2,3-diol:oxygen 1,2-oxidoreductase (decyclizing), EC 1.13.11.39
   3-Phenylcatechol + O2 → 2,6-Dioxo-6-phenylhexa-3-enoate + H+  (cytosol)
   Genes: pnp:IJ22_06970

DDT degradation
1. rxn03569, EC 1.13.11.-
   1,1-Dichloro-2-(dihydroxy-4'-chlorophenyl)-2-(4'- chlorophenyl)ethylene + O2 → 6-Oxo-2-hydroxy-7-(4'-chlorophenyl)-3,8,8-trichloroocta-2E,4E,7E- trienoate + H+  (cytosol)
   Genes: pnp:IJ22_06970

Arachidonic acid metabolism
1. Glutathione: 15-HPETE oxidoreductase, EC 1.11.1.9
   15(S)-HPETE + 2 GSH → 15(S)-HETE + H2O + Oxidized glutathione  (cytosol)
   Genes: lmn:LM5578_1065
2. Glutathione: 5-HPETE oxidoreductase, EC 1.11.1.9
   5(S)-HPETE + 2 GSH → 5-HETE + H2O + Oxidized glutathione  (cytosol)
   Genes: lmn:LM5578_1065

Cyanoamino acid metabolism
1. (R)-Prunasin beta-D-glucohydrolase, EC 3.2.1.118
   H2O + (R)-Prunasin ⇌ Mandelonitrile + ALPHA-D-GLUCOSE  (cytosol)
   Genes: lmn:LM5578_0406 or now:GBF35_11770 or noa:BKM31_32915 or lmn:LM5578_0078 or lmn:LM5578_1929
2. amygdalin beta-glucosidase, EC 3.2.1.117
   (R)-Prunasin + ALPHA-D-GLUCOSE ⇌ (R)-Amygdalin + H2O  (cytosol)
   Genes: lmn:LM5578_0406 or now:GBF35_11770 or noa:BKM31_32915 or lmn:LM5578_0078 or lmn:LM5578_1929

beta-alanine biosynthesis II
1. Propionate--Coa Ligase, EC 6.2.1.1, 6.2.1.17
   ATP + CoA + Propionate → PPi + AMP + H+ + Propionyl-CoA  (cytosol)
   Genes: llm:llmg_0627 or lmn:LM5578_0140

N-Glycan biosynthesis
1. GDPmannose:dolichyl-phosphate O-beta-D-mannosyltransferase, EC 2.4.1.83
   Dolichyl phosphate + H+ + GDP-mannose ⇌ Dolichyl phosphate D-mannose + GDP  (cytosol)
   Genes: mmt:Metme_3707

Penicillin and cephalosporin biosynthesis
1. Cephalosporin-C acetylhdrolase, EC 3.1.1.41
   Cephalosporin C + H2O ⇌ Deacetylcephalosporin C + Acetate + H+  (cytosol)
   Genes: ppsc:EHS13_11870

unsaturated, even numbered fatty acid beta-oxidation
1. Atech2, EC 4.2.1.119, 4.2.1.17, 4.2.1.55
   3-Hydroxybutanoyl-CoA ⇌ H2O + Crotonyl-CoA  (cytosol)
   Genes: dex:HWD60_13890

superpathway of cytosolic glycolysis (plants), pyruvate dehydrogenase and TCA cycle
1. 2-Oxoglutarate dehydrogenase complex, EC 1.2.1.M9, 1.2.4.2, 1.8.1.4
   NAD + CoA + 2-Oxoglutarate ⇌ NADH + CO2 + Succinyl-CoA  (cytosol)
   Genes: lmo:lmo1055 or lmn:LM5578_1511

Chloroalkane and chloroalkene degradation
1. cis-3-Chloro-2-propene-1-ol:NAD+ oxidoreductase, EC 1.1.1.1
   cis-3-Chloro-2-propene-1-ol + NAD ⇌ cis-3-Chloroallyl aldehyde + NADH + H+  (cytosol)
   Genes: btw:BF38_4662 or reh:H16_B1699 or lmo:lmo1634
2. Reduced Ferredoxin:Acetylene Oxidoreductase (Atp-Hydrolysing), EC 1.18.6.1
   Ethyne + H2O + ATP + H+ + Reducedferredoxin ⇌ Ethylene + ADP + Phosphate + Oxidizedferredoxin  (cytosol)
   Genes: cad:Curi_c03680

Naphthalene degradation
1. Alcohol:Nad+ Oxidoreductase, EC 1.1.1.1
   (2-Naphthyl)methanol + NAD ⇌ 2-Naphthaldehyde + NADH + H+  (cytosol)
   Genes: btw:BF38_4662 or reh:H16_B1699 or lmo:lmo1634
2. 1-Hydroxymethylnaphthalene:Nad+ Oxidoreductase, EC 1.1.1.1
   1-Naphthalenemethanol + NAD ⇌ 1-Naphthaldehyde + NADH + H+  (cytosol)
   Genes: btw:BF38_4662 or reh:H16_B1699 or lmo:lmo1634

Retinol metabolism
1. Retinol Dehydrogenase, EC 1.1.1.1, 1.1.1.105
   Retinol + NAD ⇌ Retinal + NADH + H+  (cytosol)
   Genes: btw:BF38_4662 or reh:H16_B1699

Fluorobenzoate degradation
1. 5-fluoromuconolactone lactonohydrolase, EC 3.1.1.45
   5-Fluoromuconolactone + H2O ⇌ F- + 2 H+ + Maleylacetate  (cytosol)
   Genes: chiz:HQ393_15120 or llu:AKJ09_01258
2. 4-fluoromuconolactone lactonohydrolase, EC 3.1.1.45
   4-Fluoromuconolactone + H2O ⇌ 2 H+ + F- + Maleylacetate  (cytosol)
   Genes: chiz:HQ393_15120 or llu:AKJ09_01258

Toluene degradation
1. Dienelactone Hydrolase, EC 3.1.1.45
   2-Chloro-5-methyl-cis-dienelactone + H2O ⇌ 2-Chloro-5-methylmaleylacetate + H+  (cytosol)
   Genes: chiz:HQ393_15120 or llu:AKJ09_01258
2. Dienelactone Hydrolase, EC 3.1.1.45
   3-Chloro-2-methylmaleylacetate + H+ → 3-Chloro-2-methyldienelactone + H2O  (cytosol)
   Genes: chiz:HQ393_15120 or llu:AKJ09_01258

D-Arginine and D-ornithine metabolism
1. D-Arginine:2-oxoglutarate aminotransferase, EC 2.6.1.21
   D-Arginine + 2-Oxo acid ⇌ 2-Oxo-5-guanidinopentanoate + D-Amino acid  (cytosol)
   Genes: lmn:LM5578_1766
2. D-Ornithine:2-oxoglutarate aminotransferase, EC 2.6.1.21
   D-Ornithine + 2-Oxo acid ⇌ 2-Oxo-5-aminovalerate + D-Amino acid  (cytosol)
   Genes: lmn:LM5578_1766

Biosynthesis of siderophore group nonribosomal peptides
1. Isochorismate pyruvate-hydrolase, EC 3.3.2.1
   H2O + Isochorismate ⇌ 2,3-Dihydroxy-2,3-dihydrobenzoate + Pyruvate  (cytosol)
   Genes: plul:FOB45_02180

superpathway of seleno-compound metabolism
1. O3-Acetyl-L-serine acetate-lyase (adding hydrogen sulfide), EC 2.5.1.47
   O-Acetyl-L-serine + Selenide ⇌ Acetate + Selenocysteine  (cytosol)
   Genes: lmo:lmo0223

Steroid biosynthesis
1. R07481, EC 2.1.1.41
   Cycloartenol + S-Adenosyl-L-methionine ⇌ 24-Methylenecycloartanol + S-Adenosyl-homocysteine + H+  (cytosol)
   Genes: aev:EI546_13790
2. S-Adenosyl-L-Methionine:Zymosterol C-Methyltransferase, EC 2.1.1.41
   Zymosterol + S-Adenosyl-L-methionine → Fecosterol + S-Adenosyl-homocysteine + H+  (cytosol)
   Genes: aev:EI546_13790

superpathway of (Kdo)2-lipid A biosynthesis
1. D-Arabinose-5-Phosphate Aldose-Ketose-Isomerase, EC 5.3.1.13
   D-Ribulose5-phosphate ⇌ D-Arabinose5-phosphate  (cytosol)
   Genes: lmn:LM5578_0525

Synthesis and degradation of ketone bodies
1. Hydroxymethylglutaryl Coa Synthase, Mitochondrial, EC 2.3.3.10, 4.1.3.5
   H2O + Acetyl-CoA + Acetoacetyl-CoA → CoA + H+ + HMG-CoA  (cytosol)
   Genes: lmn:LM5578_1556

rubber biosynthesis
1. Farnesyl Diphosphate:Isopentenyl Diphosphate Farnesyl Cistransferase, EC 2.5.1.-
   Isopentenyldiphosphate + Farnesyldiphosphate → trans,trans,cis-Geranylgeranyl diphosphate + PPi + H+  (cytosol)

4-aminophenol degradation
1. benzene-1,4-diol synthase, EC 3.5.4.-
   p-Aminophenol + H2O + H+ ⇌ NH3 + Quinol  (cytosol)

nitrite-dependent anaerobic methane oxidation
1. R09996
   2 NO ⇌ O2 + N2  (cytosol)

L-methionine biosynthesis IV (archaea)
1. rxn41427_c, EC 2.8.1.m
   3 H+ + H2S + L-Aspartate4-semialdehyde + 2 Reduced-ferredoxins ⇌ H2O + Homocysteine + 2 Oxidized-ferredoxins  (cytosol)

indole degradation to anthranil and anthranilate
1. rxn46801_c
   2-Formylaminobenzaldehyde + H2O ⇌ O-aminobenzaldehyde + Formate + H+  (cytosol)

nitrate reduction I (denitrification)
1. Trans-Rxn0-239.Cp
   Nitrite [extracellular] + Nitrate [extracellular] ⇌ Nitrite [cytosol] + Nitrate [cytosol]

L-lysine biosynthesis I
1. L-Aspartate-4-Semialdehyde Hydro-Lyase (Adding Pyruvate And Cyclizing), EC 4.2.1.52
   Pyruvate + L-Aspartate4-semialdehyde → Dihydrodipicolinate + 2 H2O + H+  (cytosol)

assimilatory sulfate reduction II
1. SULFITE-REDUCTASE-FERREDOXIN-RXN, EC 1.8.7.1
   3 H2O + H2S + 6 Oxidized-ferredoxins ⇌ 6 H+ + Sulfite + 6 Reduced-ferredoxins  (cytosol)

catechol degradation to 2-hydroxypentadienoate I
1. rxn41021_c, EC 3.7.1.9
   H2O + 2-Hydroxymuconic semialdehyde → (2Z)-2-hydroxypenta-2,4-dienoate + Formate + H+  (cytosol)

Bisphenol degradation
1. aryl-ester hydrolase, EC 3.1.1.-, 3.1.1.2
   H2O + 4-Hydroxyphenylacetate ⇌ Acetate + Quinol  (cytosol)

superpathway of aromatic compound degradation via 3-oxoadipate
1. rxn46208_c
   4-Hydroxy-2-oxovalerate ⇌ H2O + (2Z)-2-hydroxypenta-2,4-dienoate  (cytosol)

poly(ribitol phosphate) wall teichoic acid biosynthesis I (B. subtilis)
1. Udp-N-Acetyl-D-Mannosamine:N-Acetyl-Beta-D-Glucosaminyldiphosphoundecaprenol Beta-1,4-N-Acetylmannosaminyltransferase, EC 2.4.1.187
   Undecaprenyl diphospho N-acetyl-glucosamine + UDP-N-acetyl-D-mannosamine ⇌ N-Acetyl-beta-D-mannosaminyl-1,4-N-acetyl-D- glucosaminyldiphosphoundecaprenol + UDP  (cytosol)

iron reduction and absorption
1. RXN-9458.ce
   2 Fe2+ [extracellular] ⇌ 2 Fe2+ [cytosol]

hydrogen production I
1. bifurcating [FeFe] hydrogenase, EC 1.12.1.4
   NAD + 2 H2 + 2 Oxidized-ferredoxins ⇌ NADH + 3 H+ + 2 Reduced-ferredoxins  (cytosol)

1,3-propanediol biosynthesis (engineered)
1. D-glucose transport in via proton symport
   D-Glucose [extracellular] + H+ [extracellular] ⇌ D-Glucose [cytosol] + H+ [cytosol]